AGORA2 Escherichia coli P0304816 1: genome-scale metabolic model of Escherichia coli P0304816 1 (version 2.01)
AGORA2 reconstructs the metabolism of human-associated microbes: drafts from KBase/ModelSEED refined with the DEMETER pipeline (Heinken et al. 2023, PMID 36658342).

The model has 3200 reactions, 2611 metabolites and 919 genes. Metabolites by compartment: cytosol 1499, extracellular space 556, periplasm 556.

Subsystems (reactions, genes):
- Transport, periplasmatic: 1146, 0
- Exchange/demand reaction: 578, 108
- Glycerophospholipid metabolism: 190, 28
- Drug metabolism: 185, 4
- Fatty acid synthesis: 127, 10
- Nucleotide interconversion: 77, 48
- Reactions with no subsystem: 38, 12
- Cell wall biosynthesis: 36, 23
- Arginine and proline metabolism: 35, 29
- Glycolysis/gluconeogenesis: 33, 41
- Lipopolysaccharide biosynthesis: 30, 22
- Valine, leucine, and isoleucine metabolism: 29, 28
- Ubiquinone and other terpenoid-quinone biosynthesis: 28, 17
- Pentose phosphate pathway: 28, 20
- Phenylalanine metabolism: 27, 29
- Citric acid cycle: 25, 32
- Pyruvate metabolism: 24, 35
- Folate metabolism: 24, 19
- Pyrimidine synthesis: 23, 17
- Glycine, serine, alanine, and threonine metabolism: 22, 27
- Methionine and cysteine metabolism: 20, 21
- Vitamin B12 metabolism: 20, 11
- Starch and sucrose metabolism: 20, 14
- Peptide metabolism: 18, 8
- NAD metabolism: 18, 16
- Fructose and mannose metabolism: 18, 20
- Biotin metabolism: 17, 9
- Glyoxylate and dicarboxylate metabolism: 17, 25
- Tyrosine metabolism: 16, 16
- Pentose and glucuronate interconversions: 16, 16
- Terpenoid backbone biosynthesis: 16, 9
- Lysine metabolism: 15, 11
- Purine catabolism: 15, 17
- Vitamin B6 metabolism: 14, 14
- Thiamine metabolism: 14, 14
- Vitamin B2 metabolism: 14, 13
- Aminosugar metabolism: 13, 12
- Purine synthesis: 13, 12
- CoA synthesis: 12, 10
- Histidine metabolism: 12, 9
- Pyrimidine catabolism: 12, 7
- Propanoate metabolism: 11, 14
- Glutamate metabolism: 11, 18
- Tryptophan metabolism: 11, 12
- Galactose metabolism: 11, 11
- Fatty acid oxidation: 10, 7
- Alanine and aspartate metabolism: 10, 13
- Butanoate metabolism: 9, 8
- Heme synthesis: 9, 8
- Sulfur metabolism: 8, 10
- Urea cycle: 7, 10
- Ascorbate and aldarate metabolism: 6, 4
- Nitrogen metabolism: 6, 3
- Glutathione metabolism: 5, 12
- Unassigned: 5, 3
- Nucleotide salvage pathway: 4, 4
- Others: 4, 5
- Cholesterol metabolism: 4, 3
- Bile acid metabolism: 3, 0
- Tetrahydrobiopterin metabolism: 3, 2
- Plant polysaccharide degradation: 3, 1
- Inositol phosphate metabolism: 3, 1
- ROS detoxification: 3, 7
- Aminobenzoate degradation: 2, 2
- Beta-alanine metabolism: 2, 2
- Biosynthesis of siderophore group nonribosomal peptides: 2, 2
- Nucleotide sugar metabolism: 2, 5
- tRNA Charging: 2, 2
- Carbon fixation pathways in prokaryotes: 1, 2
- Benzoate degradation: 1, 0
- Transport, extracellular: 1, 0
- Heparan sulfate degradation: 1, 2
- Miscellaneous: 1, 2
- Squalene and cholesterol synthesis: 1, 1
- Oxidative phosphorylation: 1, 1
- Selenoamino acid metabolism: 1, 1
- Naphthalene degradation: 1, 1